Methane metabolism in Prevotella sp. CAG:604
Subsystem of 1262932.0 (lanl/friendlyNets), a genome-scale metabolic model of Prevotella sp. CAG:604. It holds 3 reactions and 2 genes.
The model file names no subsystems; reactions are grouped by the subsystem or pathway that their identifiers have in BiGG, VMH, KEGG or MetaCyc, so a group may be only a fragment of its pathway.

- Formaldehyde + GSH <-> S-(Hydroxymethyl)glutathione in the cytosol. S-(hydroxymethyl)glutathione synthase (EC 4.4.1.22), no gene assigned.
- D-fructose-6-phosphate + ATP -> D-fructose-1,6-bisphosphate + ADP + H+ in the cytosol. ATP:D-fructose-6-phosphate 1-phosphotransferase (EC 2.7.1.11), encoded by CDA56585.1.
- H2O + D-fructose-1,6-bisphosphate -> Phosphate + D-fructose-6-phosphate in the cytosol. D-Fructose-1,6-bisphosphate 1-phosphohydrolase (EC 3.1.3.11), encoded by CDA57789.1.